One subsystem of bin31_IDBA_re-assembly_contigs.fa_assembly.RAST.mdl (vicru93/Community-scale-metabolic-modelling-in-AD), a genome-scale metabolic model of an organism or community that the file does not name: 4 reactions and 6 genes.
The model file names no subsystems; reactions are grouped by the subsystem or pathway that their identifiers have in BiGG, VMH, KEGG or MetaCyc, so a group may be only a fragment of its pathway.

1. 6-Carboxyhyxanoate:CoA ligase (AMP-forming), EC 6.2.1.14
   ATP + CoA + Pimelate -> PPi + AMP + H+ + Pimeloyl-CoA  (cytosol)
   Genes: bin31_IDBA_re-assembly_contigs.fa_assembly.RAST.CDS.178 and bin31_IDBA_re-assembly_contigs.fa_assembly.RAST.CDS.178_mRNA
   Rhea 14784; KEGG R03209; MetaNetX MNXR96667

2. 6-Carboxyhexanoyl-CoA:L-alanine C-carboxyhexanoyltransferase (decarboxylating), EC 2.3.1.47
   L-Alanine + H+ + Pimeloyl-CoA -> CoA + CO2 + 8-Amino-7-oxononanoate  (cytosol)
   Genes: bin31_IDBA_re-assembly_contigs.fa_assembly.RAST.CDS.177_mRNA and bin31_IDBA_re-assembly_contigs.fa_assembly.RAST.CDS.177
   Rhea 42291, 20715; KEGG R03210; MetaNetX MNXR95854

3. S-Adenosyl-L-methionine:8-amino-7-oxononanoate aminotransferase, EC 2.6.1.62
   S-Adenosyl-L-methionine + 8-Amino-7-oxononanoate <-> 7-8-Diaminononanoate + S-Adenosyl-4-methylthio-2-oxobutanoate  (cytosol)
   Genes: bin31_IDBA_re-assembly_contigs.fa_assembly.RAST.CDS.652_mRNA and bin31_IDBA_re-assembly_contigs.fa_assembly.RAST.CDS.652
   Rhea 16864; KEGG R03231; MetaNetX MNXR95806

4. RXN-11484, EC 2.3.1.47
   L-Alanine + H+ + 7-Hydroxy-7-oxoheptanoyl-[acyl-carrier protein] -> CO2 + 8-Amino-7-oxononanoate + ACP  (cytosol)
   Genes: bin31_IDBA_re-assembly_contigs.fa_assembly.RAST.CDS.177_mRNA and bin31_IDBA_re-assembly_contigs.fa_assembly.RAST.CDS.177
   Rhea 42289; KEGG R10124; MetaNetX MNXR95855

Genes: bin31_IDBA_re-assembly_contigs.fa_assembly.RAST.CDS.652_mRNA, bin31_IDBA_re-assembly_contigs.fa_assembly.RAST.CDS.652, bin31_IDBA_re-assembly_contigs.fa_assembly.RAST.CDS.178, bin31_IDBA_re-assembly_contigs.fa_assembly.RAST.CDS.178_mRNA, bin31_IDBA_re-assembly_contigs.fa_assembly.RAST.CDS.177_mRNA, bin31_IDBA_re-assembly_contigs.fa_assembly.RAST.CDS.177

Subsystem: Biotin metabolism